Organism: Acinetobacter baumannii
Category: Metabolite Pathway / Metabolic
Propagated by homology from SMP0631084

Summary
Phospholipids are membrane components in E. coli. The major phospholipids of E. coli are phosphatidylethanolamine, phosphatidylglycerol, and cardiolipin. All phospholipids contain sn-glycerol-3-phosphate esterified with fatty acids at the sn-1 and sn-2 positions. The reaction starts from a glycerone phosphate (dihydroxyacetone phosphate) produced in glycolysis. The glycerone phosphate is transformed into an sn-glycerol 3-phosphate (glycerol 3 phosphate) by NADPH-driven glycerol-3-phosphate dehydrogenase. sn-Glycerol 3-phosphate is transformed to a 1-acyl-sn-glycerol 3-phosphate (lysophosphatidic acid). This can be achieved by an sn-glycerol-3-phosphate acyltransferase that interacts either with a long-chain acyl-CoA or with an acyl-[acp]. The 1-acyl-sn-glycerol 3-phosphate is transformed into a 1,2-diacyl-sn-glycerol 3-phosphate (phosphatidic acid) through a 1-acylglycerol-3-phosphate O-acyltransferase. This compound is then converted into a CPD-diacylglycerol through a CTP phosphatidate cytididyltransferase. CPD-diacylglycerol can be transformed either into an L-1-phosphatidylserine or an L-1-phosphatidylglycerol-phosphate through a phosphatidylserine synthase or a phosphatidylglycerophosphate synthase, respectively. The L-1-phosphatidylserine transforms into L-1-phosphatidylethanolamine through a phosphatidylserine decarboxylase. On the other hand, L-1-phosphatidylglycerol-phosphate gets transformed into an L-1-phosphatidyl-glycerol through a phosphatidylglycerophosphatase. These 2 products combine to produce a cardiolipin and an ethanolamine. The L-1 phosphatidyl-glycerol can also interact with cardiolipin synthase resulting in a glycerol and a cardiolipin.

Pathway: Cardiolipin Biosynthesis CL(19:iso/19:0cycw8/19:iso/19:0cycw8) (SMP0676655)